AGORA2 Lactobacillus casei ATCC 334, a genome-scale metabolic model of Lactobacillus casei ATCC 334: subsystems with one or two reactions
Reactions are grouped by the subsystem they have in other AGORA2 strains.

1. 4-oxalocrotonate tautomerase, EC 5.3.2.6
   2-Hydroxymuconate <=> 4-Oxalocrotonate  (cytoplasm)
   Genes: 321967.8.peg.1461
2. 4-carboxymuconolactone decarboxylase, EC 4.1.1.44
   2-Carboxy-2,5-dihydro-5-oxofuran-2-acetate + H+ => 5-Oxo-4,5-dihydrofuran-2-acetate + CO2  (cytoplasm)
   Genes: 321967.8.peg.1174 and 321967.8.peg.1175
Subsystem: Benzoate degradation

1. 4-hydroxy-benzyl-alcohol dehydrogenase
   4-Hydroxy-benzyl alcohol + NAD+ <=> 4-Hydroxybenzaldehyde (iJN746) + H+ + NADH  (cytoplasm)
2. 4-hydroxybenzaldehyde:NAD+ oxidoreductase
   4-Hydroxybenzaldehyde (iJN746) + H2O + NAD+ => 4-hydroxybenzoate + 2 H+ + NADH  (cytoplasm)
Subsystem: Aminobenzoate degradation

1. S-adenosylmethione:2-demthylmenaquinone methyltransferase (menaquinone 8)
   2-Demethylmenaquinone 8 + S-Adenosyl-L-methionine <=> S-Adenosyl-L-homocysteine + H+ + Menaquinone 8  (cytoplasm)
   Genes: 321967.8.peg.448
2. 2-heptaprenyl-1,4-naphthoquinone methyltransferase (EC 2.1.1.163), EC 2.1.1.-
   S-Adenosyl-L-methionine + Demethylphylloquinone <=> S-Adenosyl-L-homocysteine + H+ + phylloquinone  (cytoplasm)
   Genes: 321967.8.peg.448
Subsystem: Ubiquinone and other terpenoid-quinone biosynthesis

1. Alanyl Aminopeptidase (Cys-Gly), EC 3.4.11.1, 3.4.11.2, 3.4.11.23, 3.4.13.-, 3.4.13.18
   L-cysteinylglycine + H2O => L-cysteine + Glycine  (cytoplasm)
   Genes: 321967.8.peg.1045 or 321967.8.peg.1611
2. Gamma-Glutamylcysteine Synthetase, EC 6.3.2.2
   ATP + L-cysteine + L-glutamate => ADP + gamma-L-Glutamyl-L-cysteine + H+ + phosphate  (cytoplasm)
   Genes: 321967.8.peg.1156
Subsystem: Glutathione metabolism

1. L-ascorbate 6-phosphate lactonase, EC 3.1.1.-
   L-ascorbate-6-phosphate + H2O => 3-keto-L-gulonate-6-phosphate + H+  (cytoplasm)
   Genes: 321967.8.peg.2668
Subsystem: Ascorbate and aldarate metabolism

1. biotin-[acetyl-CoA-carboxylase] ligase, irreversible, EC 6.2.1.11, 6.3.4.9, 6.3.4.10, 6.3.4.11, 6.3.4.15
   Biotinyl-5-AMP + Diphosphate => ATP + Biotin + H+  (cytoplasm)
   Genes: 321967.8.peg.804
2. biotin-carboxyl-carrier-protein:carbon-dioxide ligase (ADP-forming)
   Holocarboxylase (biotin covalent bound to Lys residue of apoC) + ATP + Bicarbonate => ADP + Carboxybiotin-carboxyl-carrier protein + H+ + phosphate  (cytoplasm)
   Genes: 321967.8.peg.2058 and 321967.8.peg.2060 and 321967.8.peg.804
Subsystem: Biotin metabolism

1. Cholesterol to coprostanol reduction, extracellular
   cholesterol [extracellular] + H+ [cytoplasm] + NADH [cytoplasm] <=> Coprostanol [extracellular] + NAD+ [cytoplasm]
2. Coprostanol export
   Coprostanol [cytoplasm] => Coprostanol [extracellular]
Subsystem: Transport

1. Ferrochelatase, Cytosol
   Fe2+ + Protoporphyrin => 2 H+ + Protoheme  (cytoplasm)
   Genes: 321967.8.peg.1939
Subsystem: Heme synthesis

1. Glucose-1-Phosphate Thymidylyltransferase, EC 2.7.7.24
   dTTP + D-Glucose 1-phosphate + H+ => dTDP-glucose(2-) + Diphosphate  (cytoplasm)
   Genes: 321967.8.peg.1962
2. DTDPglucose 4, 6-Dehydratase, EC 4.2.1.46
   dTDP-glucose(2-) => dTDP-4-dehydro-6-deoxy-alpha-D-glucose(2-) + H2O  (cytoplasm)
   Genes: 321967.8.peg.1054 or 321967.8.peg.1960 or 321967.8.peg.2003
Subsystem: Nucleotide sugar metabolism

1. Glutamyl-tRNA synthetase, EC 6.1.1.17
   ATP + L-glutamate + tRNA (Glu) => AMP + L-Glutamyl-tRNA(Glu) + Diphosphate  (cytoplasm)
   Genes: 321967.8.peg.2260
Subsystem: tRNA Charging

1. D-glycero-D-manno-heptose 1,7-bisphosphate phosphatase, EC 3.1.3.82, 3.1.3.83
   D-Glycero-D-manno-heptose 1,7-bisphosphate + H2O => D-Glycero-D-manno-heptose 1-phosphate + phosphate  (cytoplasm)
   Genes: 321967.8.peg.2715
2. dTDP-4-dehydrorhamnose reductase, reversible, EC 1.1.1.133
   dTDP-4-dehydro-6-deoxy-L-mannose(2-) + H+ + NADPH <=> dTDP-L-rhamnose + NADP+  (cytoplasm)
   Genes: 321967.8.peg.1959
Subsystem: Lipopolysaccharide biosynthesis

1. Carboxylic Acid Dissociation, EC 4.2.1.1
   CO2 + H2O <=> H+ + Bicarbonate  (cytoplasm)
   Genes: 321967.8.peg.642
Subsystem: Miscellaneous

1. isochorismatase, EC 3.3.2.1
   H2O + Isochorismate => 2,3-Dihydro-2,3-dihydroxybenzoate + Pyruvate  (cytoplasm)
   Genes: 321967.8.peg.2684
Subsystem: Biosynthesis of siderophore group nonribosomal peptides

1. Oxaloacetate Decarboxylase, EC 1.1.1.38, 1.1.1.40, 4.1.1.-, 4.1.1.3
   H+ + Oxaloacetate => CO2 + Pyruvate  (cytoplasm)
   Genes: 321967.8.peg.1815 or (321967.8.peg.1822 and 321967.8.peg.1823)
Subsystem: Unassigned

1. Inorganic Diphosphatase, EC 3.6.1.1
   H2O + Diphosphate => H+ + 2 phosphate  (cytoplasm)
   Genes: 321967.8.peg.1371
Subsystem: Oxidative phosphorylation

1. RE1944, EC 2.3.1.65
   ATP + Lipoate <=> lipoyl-AMP(1-) + Diphosphate  (cytoplasm)
   Genes: 321967.8.peg.1435 or 321967.8.peg.2499
Subsystem: Lipoate metabolism

1. Superoxide Dismutase, EC 1.15.1.1
   2 H+ + 2 superoxide => Hydrogen peroxide + O2  (cytoplasm)
   Genes: 321967.8.peg.1808
2. hydrogen peroxide reductase (thioredoxin), EC 1.11.1.7
   Hydrogen peroxide + Reduced thioredoxin => 2 H2O + Oxidized thioredoxin  (cytoplasm)
   Genes: 321967.8.peg.272 or 321967.8.peg.785
Subsystem: ROS detoxification

1. Peptide-methionine thioredoxin-disulfide S-oxidoreductase
   H2O + Peptide-L-methionine + Oxidized thioredoxin <=> Peptide-L-methionine (R)-S-oxide + Reduced thioredoxin  (cytoplasm)
   Genes: 321967.8.peg.1489
Subsystem: Others

1. Thioredoxin reductase (EC 1.8.1.9)
   H+ + NADPH + Oxidized thioredoxin <=> NADP+ + Reduced thioredoxin  (cytoplasm)
   Genes: 321967.8.peg.817 or 321967.8.peg.907
Subsystem: Sulfur metabolism

1. Tyrosine Transaminase, EC 2.6.1.1, 2.6.1.5, 2.6.1.57, 2.6.1.9
   2-Oxoglutarate + L-tyrosine <=> 3-(4-hydroxyphenyl)pyruvate + L-glutamate  (cytoplasm)
   Genes: 321967.11.peg.1406 or 321967.11.peg.1416
Subsystem: Tyrosine metabolism